iIT341 (opencobra/m_model_collection): Respiratory chain
Organism: Helicobacter pylori 26695
8 reactions and 28 genes.
The model file names no subsystems; reactions are grouped by the subsystem or pathway that their identifiers have in BiGG, VMH, KEGG or MetaCyc, so a group may be only a fragment of its pathway.

1. frdo, EC 1.18.1.2
   NADP+ + Reduced ferredoxin → Oxidized ferredoxin + NADPH + H+  (cytosol)

2. Cytochrome bc1 complex (complex III)
   2 Ferricytochrome c-553 [cytosol] + Menaquinol 6 [cytosol] + 2 H+ [cytosol] → Menaquinone 6 [cytosol] + 4 H+ [extraorganism] + 2 Ferrocytochrome c-553 [cytosol]
   Genes: HP1540 and (HP1539 and HP1538) and HP1227

3. cytochrome c 553 oxidase, Hpylori
   5.98 H+ [cytosol] + O2 [cytosol] + 4 Ferrocytochrome c-553 [cytosol] → 1.99 H2O [cytosol] + 4 Ferricytochrome c-553 [cytosol] + 0.005 Superoxide anion [cytosol] + 2 H+ [extraorganism]
   Genes: HP0147 and HP0146 and HP1227 and HP0144 and HP0145

4. fadox
   Menaquinone 6 + FADH2 → Menaquinol 6 + FAD  (cytosol)

5. D-lactate dehydrogenase
   Menaquinone 6 + D-Lactate ⇌ Pyruvate + Menaquinol 6  (cytosol)
   Genes: HP1222

6. hyda
   H2 [extraorganism] + Menaquinone 6 [cytosol] + 2 H+ [cytosol] → Menaquinol 6 [cytosol] + 2 H+ [extraorganism]
   Genes: HP0633 and HP0631 and HP0632 and HP0634

7. NADPH Quinone Reductase
   Menaquinone 6 + NADPH + H+ → Menaquinol 6 + NADP+  (cytosol)
   Genes: HP0630

8. NADH dehydrogenase (menaquinone) (complex I)
   Menaquinone 6 [cytosol] + NADPH [cytosol] + 3 H+ [cytosol] → Menaquinol 6 [cytosol] + NADP+ [cytosol] + 2 H+ [extraorganism]
   Genes: HP1273 and HP1272 and HP1271 and HP1260 and HP1269 and HP1261 and HP1264 and HP1266 and HP1270 and HP1262 and HP1267 and HP1265 and HP1263 and HP1268